One subsystem of Neisseria gonorrhoeae FA 1090 (ModelSEED/ProjectNotebooks), a genome-scale metabolic model of Neisseria gonorrhoeae FA 1090: 7 reactions and 6 genes.
The model file names no subsystems; reactions are grouped by the subsystem or pathway that their identifiers have in BiGG, VMH, KEGG or MetaCyc, so a group may be only a fragment of its pathway.

1. ATP:thiamin pyrophosphotransferase, EC 2.7.6.2
   Thiamin + ATP <=> AMP + TPP  (cytosol)
   Genes: GAP

2. ATP:thiamin-phosphate phosphotransferase, EC 2.7.4.16
   Thiamine phosphate + ATP <=> TPP + ADP  (cytosol)
   Genes: peg_1649

3. 1-Deoxy-D-xylulose-5-phosphate pyruvate-lyase (carboxylating), EC 2.2.1.7
   H+ + Glyceraldehyde3-phosphate + Pyruvate => CO2 + 1-deoxy-D-xylulose5-phosphate  (cytosol)
   Genes: peg_648

4. glycine oxidase, EC 1.4.3.19
   Glycine => Iminoglycine + 3 H+  (cytosol)
   Genes: peg_1879

5. ATP:4-amino-5-hydroxymethyl-2-methylpyrimidine 5-phosphotransferase, EC 2.7.1.49
   ATP + Toxopyrimidine <=> 4-Amino-5-phosphomethyl-2-methylpyrimidine + ADP  (cytosol)
   Genes: peg_1025

6. ATP:4-amino-2-methyl-5-phosphomethylpyrimidine phosphotransferase, EC 2.7.4.7
   4-Amino-5-phosphomethyl-2-methylpyrimidine + ATP <=> 4-Amino-2-methyl-5-diphosphomethylpyrimidine + ADP  (cytosol)
   Genes: peg_1025

7. 2-Methyl-4-amino-5-hydroxymethylpyrimidine-diphosphate:4-methyl-5-, EC 2.5.1.3
   H+ + 4-Methyl-5--2-phosphoethyl-thiazole + 4-Amino-2-methyl-5-diphosphomethylpyrimidine <=> PPi + Thiamine phosphate  (cytosol)
   Genes: peg_1878

Genes: peg_1878, peg_1649, GAP, peg_648, peg_1879, peg_1025

Subsystem: Thiamine metabolism